Cardiolipin Biosynthesis CL(i-13:0/i-21:0/a-17:0/a-13:0) (SMP0059896, PW060842)

Organism: Homo sapiens
Category: Disease

Description:
Cardiolipin (CL) is an important component of the inner mitochondrial membrane where it constitutes about 20% of the total lipid composition. It is essential for the optimal function of numerous enzymes that are involved in mitochondrial energy metabolism. (Wikipedia) Cardiolipin biosynthesis occurs mainly in the mitochondria, but there also exists an alternative synthesis route for CDP-diacylglycerol that takes place in the endoplasmic reticulum. This second route may supplement this pathway. All membrane-localized enzymes are coloured dark green in the image. First, dihydroxyacetone phosphate (or glycerone phosphate) from glycolysis is used by the cytosolic enzyme glycerol-3-phosphate dehydrogenase [NAD(+)] to synthesize sn-glycerol 3-phosphate. Second, the mitochondrial outer membrane enzyme glycerol-3-phosphate acyltransferase esterifies an acyl-group to the sn-1 position of sn-glycerol 3-phosphate to form 1-acyl-sn-glycerol 3-phosphate (lysophosphatidic acid or LPA). Third, the enzyme 1-acyl-sn-glycerol-3-phosphate acyltransferase converts LPA into phosphatidic acid (PA or 1,2-diacyl-sn-glycerol 3-phosphate) by esterifying an acyl-group to the sn-2 position of the glycerol backbone. PA is then transferred to the inner mitochondrial membrane to continue cardiolipin synthesis. Fourth, magnesium-dependent phosphatidate cytidylyltransferase catalyzes the conversion of PA into CDP-diacylglycerol. Fifth, CDP-diacylglycerol--glycerol-3-phosphate 3-phosphatidyltransferase synthesizes phosphatidylglycerophosphate (PGP). Sixth, phosphatidylglycerophosphatase and protein-tyrosine phosphatase dephosphorylates PGP to form phosphatidylglycerol (PG). Last, cardiolipin synthase catalyzes the synthesis of cardiolipin by transferring a phosphatidyl group from a second CDP-diacylglycerol to PG. It requires a divalent metal cation cofactor. Newly synthesized cardiolipins undergo remodeling, a process carried out by the enzyme tafazzin. A mutated tafazzin gene disrupts this post-synthetic remodeling and causes Barth syndrome (BTHS), an X-linked human disease (PMID: 16973164). BTHS patients seem to lack acyl specificity and consequently, many potential cardiolipin species can exist (PMID: 16226238).

Steps:
1. NADH + Dihydroxyacetone phosphate + Hydrogen Ion => NAD + Glycerol 3-phosphate; catalyst: Glycerol-3-phosphate dehydrogenase [NAD(+)], cytoplasmic (GPD1)
2. Isotridecanoyl-CoA + Glycerol 3-phosphate => Coenzyme A + LPA(i-13:0/0:0); catalyst: Glycerol-3-phosphate acyltransferase 1, mitochondrial (GPAM)
3. LPA(i-13:0/0:0) + Isoheneicosanoyl-CoA => Coenzyme A + PA(i-13:0/i-21:0); catalyst: 1-acyl-sn-glycerol-3-phosphate acyltransferase epsilon (AGPAT5)
4. Cytidine triphosphate + PA(i-13:0/i-21:0) => CDP-DG(i-13:0/i-21:0) + Pyrophosphate; catalyst: Phosphatidate cytidylyltransferase 2 (CDS2); EC 2.7.7.41
5. CDP-DG(i-13:0/i-21:0) + Glycerol 3-phosphate => Cytidine monophosphate + PGP(i-13:0/i-21:0); catalyst: CDP-diacylglycerol--glycerol-3-phosphate 3-phosphatidyltransferase, mitochondrial (PGS1); EC 2.7.8.5
6. PGP(i-13:0/i-21:0) + Water => PG(i-13:0/i-21:0) + Phosphate; catalyst: Phosphatidylglycerophosphatase and protein-tyrosine phosphatase 1 (PTPMT1)
7. CDP-DG(a-17:0/a-13:0) + PG(i-13:0/i-21:0) => CL(i-13:0/i-21:0/a-17:0/a-13:0) + Cytidine monophosphate; catalyst: Cardiolipin synthase (CRLS1)

Linked pathways:
Glycolysis via Dihydroxyacetone phosphate

Proteins:
Phosphatidate cytidylyltransferase 2 (CDS2, O95674); Cardiolipin synthase (CRLS1, Q9UJA2); CDP-diacylglycerol--glycerol-3-phosphate 3-phosphatidyltransferase, mitochondrial (PGS1, Q32NB8); Glycerol-3-phosphate acyltransferase 1, mitochondrial (GPAM, Q9HCL2); Glycerol-3-phosphate dehydrogenase [NAD(+)], cytoplasmic (GPD1, P21695); Phosphatidylglycerophosphatase and protein-tyrosine phosphatase 1 (PTPMT1, Q8WUK0); 1-acyl-sn-glycerol-3-phosphate acyltransferase epsilon (AGPAT5, Q9NUQ2)

Metabolites:
CDP-DG(a-17:0/a-13:0); CDP-DG(i-13:0/i-21:0); CL(i-13:0/i-21:0/a-17:0/a-13:0); Coenzyme A; Cytidine monophosphate; Cytidine triphosphate; Dihydroxyacetone phosphate; Glycerol 3-phosphate; Hydrogen Ion; Isoheneicosanoyl-CoA; Isotridecanoyl-CoA; LPA(i-13:0/0:0); NAD; NADH; PA(i-13:0/i-21:0); PG(i-13:0/i-21:0); PGP(i-13:0/i-21:0); Phosphate; Pyrophosphate; Water

References:
PMID 16678169, PMID 21173190, PMID 22409430, PMID 18238778, PMID 16460752, PMID 24549054, PMID 7772607, PMID 14702039, PMID 17974005